De Novo Triacylglycerol Biosynthesis TG(i-24:0/13:0/10:0) (SMP0042508, PW043412)

Organism: Homo sapiens
Category: Metabolite Pathway / Metabolic

Reactions and transport
1. NADH + Dihydroxyacetone phosphate + Hydrogen Ion => NAD + Glycerol 3-phosphate; catalyst: Glycerol-3-phosphate dehydrogenase [NAD(+)], cytoplasmic (GPD1)
2. Isotetracosanoyl-CoA + Glycerol 3-phosphate => Coenzyme A + LPA(i-24:0/0:0); catalyst: Glycerol-3-phosphate acyltransferase 1, mitochondrial (GPAM)
3. Tridecanoyl-CoA + LPA(i-24:0/0:0) => Coenzyme A + PA(i-24:0/13:0); catalyst: 1-acyl-sn-glycerol-3-phosphate acyltransferase alpha (AGPAT1)
4. Water + PA(i-24:0/13:0) => Phosphate + DG(i-24:0/13:0/0:0); catalyst: Phosphatidate phosphatase LPIN1 (LPIN1)
5. Decanoyl-CoA + DG(i-24:0/13:0/0:0) => Coenzyme A + TG(i-24:0/13:0/10:0); catalyst: Diacylglycerol O-acyltransferase 1 (DGAT1)

Linked pathways
Glycolysis via Dihydroxyacetone phosphate

Proteins
Glycerol-3-phosphate acyltransferase 1, mitochondrial (GPAM, Q9HCL2); Glycerol-3-phosphate dehydrogenase [NAD(+)], cytoplasmic (GPD1, P21695); 1-acyl-sn-glycerol-3-phosphate acyltransferase alpha (AGPAT1, Q99943); Diacylglycerol O-acyltransferase 1 (DGAT1, O75907); Phosphatidate phosphatase LPIN1 (LPIN1, Q14693)

Metabolites
Coenzyme A; DG(i-24:0/13:0/0:0); Decanoyl-CoA; Dihydroxyacetone phosphate; Glycerol 3-phosphate; Hydrogen Ion; Isotetracosanoyl-CoA; LPA(i-24:0/0:0); NAD; NADH; PA(i-24:0/13:0); Phosphate; TG(i-24:0/13:0/10:0); Tridecanoyl-CoA; Water

Description
A triglyceride (TG, triacylglycerol, TAG, or triacylglyceride) is an ester derived from glycerol and three fatty acids. Triglycerides are the main constituents of body fat in humans and other animals, as well as vegetable fat. They are also present in the blood to enable the bidirectional transference of adipose fat and blood glucose from the liver, and are a major component of human skin oils. (Wikipedia) De novo biosynthesis of triglycerides is also known as the phosphatidic acid pathway, and it is mainly associated with the liver and adipose tissue. All membrane-localized enzymes are coloured dark green in the image. First, dihydroxyacetone phosphate (or glycerone phosphate) from glycolysis is used by the cytosolic enzyme glycerol-3-phosphate dehydrogenase [NAD(+)] to synthesize sn-glycerol 3-phosphate. Second, the mitochondrial outer membrane enzyme glycerol-3-phosphate acyltransferase esterifies an acyl-group to the sn-1 position of sn-glycerol 3-phosphate to form 1-acyl-sn-glycerol 3-phosphate (lysophosphatidic acid or LPA). The next three steps are localized to the endoplasmic reticulum membrane. The enzyme 1-acyl-sn-glycerol-3-phosphate acyltransferase converts LPA into phosphatidic acid (1,2-diacyl-sn-glycerol 3-phosphate) by esterifying an acyl-group to the sn-2 position of the glycerol backbone. Next, magnesium-dependent phosphatidate phosphatase catalyzes the conversion of phosphatidic acid into diacylglycerol. Last, the enzyme diacylglycerol O-acyltransferase synthesizes triacylglycerol from diacylglycerol and a fatty acyl-CoA.

References
PMID 18238778, PMID 21873652, PMID 16214399, PMID 8944226, PMID 24549054, PMID 7772607, PMID 14702039, PMID 17974005